One subsystem of AGORA2 Salmonella enterica subsp enterica serovar Hadar str 2011K 0112, a genome-scale metabolic model of Salmonella enterica subsp enterica serovar Hadar str 2011K 0112, version 2.01: 230 reactions and 109 genes.

- ATP + H2O => ADP + H+ + phosphate in the cytosol. Demand for ATP, Cytosolic, no gene assigned.
- => DNA replication in the cytosol. DNA replication, encoded by B388_RS0105115 and unknown gene and B388_RS0104305 and B388_RS0119935 and unknown gene and B388_RS0100055 and B388_RS0120805 and (B388_RS0107025 or WP_000918865.1) and unknown genes and B388_RS0108940 and (WP_001281271.1 or B388_RS0114735) and B388_RS0109930 and B388_RS0119045 and B388_RS0115670 and unknown genes and B388_RS0106845 and (B388_RS0120810 or WP_000059093.1) and (B388_RS0120795 or WP_000072047.1) and B388_RS0119650 and B388_RS0106880.
- => Protein biosynthesis in the cytosol. Protein biosynthesis, encoded by B388_RS0101910 and (B388_RS0121165 or B388_RS0104235) and B388_RS0102320 and B388_RS0104570 and B388_RS0121225 and B388_RS0121255 and B388_RS0108185 and unknown gene and B388_RS0107020 and B388_RS0121250 and (B388_RS0115665 or B388_RS0104230) and B388_RS0121200 and B388_RS0121240 and B388_RS0121205 and B388_RS0121230 and B388_RS0107380 and B388_RS0108180 and B388_RS0121140 and B388_RS0121215 and B388_RS0107485 and B388_RS0121245 and B388_RS0120815 and B388_RS0121275 and B388_RS0121540 and B388_RS0121155 and B388_RS0111620 and B388_RS0121235 and B388_RS0122200 and B388_RS0121150 and B388_RS0107705 and B388_RS0115470 and B388_RS0108200 and B388_RS0102325 and B388_RS0101055 and B388_RS0102335 and unknown gene and B388_RS0122195 and unknown gene and B388_RS0121210 and B388_RS0112700 and B388_RS0116365 and B388_RS0111430 and B388_RS0118940 and (WP_001285169.1 or B388_RS0121105) and B388_RS0121310 and unknown gene and B388_RS0122205 and B388_RS0121180 and B388_RS0118015 and B388_RS0120485 and B388_RS0121305 and B388_RS0107700 and B388_RS0121195 and B388_RS0116360 and B388_RS0105125 and B388_RS0108990 and B388_RS0121160 and B388_RS0106075 and B388_RS0117775 and B388_RS0121265 and B388_RS0122370 and B388_RS0108190 and B388_RS0112740 and B388_RS0121270 and B388_RS0100030 and B388_RS0118925 and B388_RS0121260 and B388_RS0107490 and B388_RS0121185 and B388_RS0100130 and B388_RS0108175 and B388_RS0121535 and unknown gene and B388_RS0121175 and B388_RS0121220 and B388_RS0121190 and (B388_RS0101755 or B388_RS0121470).
- => RNA transcription in the cytosol. RNA transcription, encoded by (B388_RS0107030 or WP_001120159.1) and B388_RS0121840 and unknown gene and B388_RS0115285 and (B388_RS0107400 or WP_001031038.1) and (B388_RS0120820 or WP_000239725.1) and B388_RS0121145 and B388_RS0122210 and unknown gene and B388_RS0106995 and B388_RS0118935 and unknown gene and B388_RS0122215.
Boundary reactions, cytosol, leaves the system: 4-Hydroxy-benzyl alcohol; 5-deoxyribose; 5-Methylthio-D-ribose; S-Adenosyl-4-methylthio-2-oxobutanoate; Hydroquinone; Sodium; Biotin; 5-Deoxyadenosine; [ThiS protein].
Boundary reactions, cytosol, both ways: 4,5-dihydroxy-2,3-pentanedione; Produced biomass; Peptidoglycan polymer (n-1 subunits); 5,6-Dimethylbenzimidazole; Sulfur; Thiocarboxy-[ThiS protein].
Boundary reactions, extracellular space, both ways: (S)-propane-1,2-diol; 1,5-Diaminopentane; 2-Dehydro-3-deoxy-D-gluconate; 2-Demethylmenaquinone 8; (3,4-dihydroxyphenyl)acetate; L-dopa; 3-Hydroxyphenylacetate; 4-Aminobutanoate; (4-hydroxyphenyl)acetaldehyde; 5-Aminosalicylic Acid (Mesalamine); 5-Fluorouracil; 7-Aminoclonazepam; chenodeoxycholate; Acetate; N-Acetyl-5-Aminosalicylic Acid; Acetaldehyde; N-acetyl-D-glucosamine; N-Acetylisoniazid; N-acetylneuraminate; Adenine; Adenosine; Adenosylcobalamin; 2-Oxoglutarate; D-alanine; L-alanine; L-alanyl-L-aspartate; L-alanyl-L-glutamine; L-alanyl-L-glutamate; L-alanylglycine; L-alanyl-L-histidine; L-alanyl-L-leucine; L-alanyl-L-threonine; Allantoin; 7-Amino Nitrozepam; D-Arabinose; L-arabinose; Arabinotriose; Arbutin; L-arginine; L-aspartate; (R)-3-hydroxybutyrate; benzoate; Benzamide; calcium(2+); Cob(I)alamin; Cob(II)alamin; Cadmium; L-cysteinylglycine; Chloramphenicol; Cholate; Citrate; Chloride; Carbon dioxide; Co2+; L-Carnitine; cytosine; crotonobetaine; Cu2+; L-cysteine; Cytidine; Clonazepam; 2-deoxyadenosine; deoxycholic acid; Deoxycytidine; Gemcitabine; 2,2-Difluorodeoxyuridine; glycochenodeoxycholate; Deoxyguanosine; Deoxyinosine; Dimethyl sulfide; Dimethyl sulfoxide; Dopamine; 2-deoxy-D-ribose; Deoxyuridine; Ethanolamine; Ethanol; 5-Fluorocytosine; Fe2+; Fe3+; Ferrichrome; Formate; D-Fructose; L-Fucose 1-phosphate; L-fucose; Fumarate; D-Glucose 6-phosphate; D-Galactose; D-Galactarate; D-Galactonate; galactitol; D-Galacturonate; D-Glucosamine; gamma-butyrobetaine; glycolaldehyde; glycocholate; D-glucose; D-gluconate; D-glucarate(2-); D-glucuronate; L-glutamine; L-glutamate; Glycine; Glycyl-L-asparagine; Glycyl-L-aspartate; glycine betaine; Glycerol; Glycerol 3-phosphate; Gly-Cys; Glycyl-L-glutamine; Glycyl-L-glutamate; Glycylleucine; Glycyl-L-methionine; Glycylphenylalanine; Glycylproline; Glycyl-L-tyrosine; Guanosine; proton; Water; Hydrogen sulfide; Hexadecanoate (n-C16:0); Hg2+; L-histidine; Hypoxanthine; L-Idonate; L-isoleucine; myo-inositol; Inosine; Isoniazid; potassium; D-lactate; L-lactate; L-leucine; L-lysine; L-malate; Maltose; Maltohexaose; maltotriose; D-Mannose; D-Mannose 6-phosphate; mannotriose (beta-1,4); Melibiose; methanol; D-Methionine; L-methionine; L-methionyl-L-alanine; L-methionine-R-sulfoxide; L-Methionine Sulfoxide; magnesium; Mn2+; D-Mannitol.
Boundary reactions, extracellular space, both ways: Menaquinone 8; Sodium; Nitrosochloramphenicol; Ammonium; nickel; NMN; Nitrite; Nitrate; Nitrazepam, Benzalin, Neozepam; O2; Oxaloacetate; octadecanoate (n-C18:0); Ornithine; oxalate(2-); Lead; p-Cresol; L-phenylalanine; Protoheme; hydrogenphosphate; Pimelate; (R)-Pantothenate; Propionate; Diphosphate; Phenylpropanoate; L-proline; Putrescine; Pyruvate; D-ribose; L-Rhamnose; Salicin; D-glucitol; selenate; selenite; D-serine; L-serine; Siroheme; sulfate; Spermidine; Succinate; Sucrose; Taurine; taurocholate; taurochenodeoxycholate; Taurodeoxycholic acid; Thiamin; L-threonine; Thymidine; trimethylamine; Trimethylamine N-oxide; Trehalose; L-tryptophan; thiosulfate(2-); tetradecanoate (n-C14:0); L-tyrosine; uracil; Uridine; L-valine; Xanthine; xanthosine; aldehydo-D-xylose; Zinc.

Genes: B388_RS0105115, B388_RS0104305, B388_RS0119935, B388_RS0100055, B388_RS0120805, B388_RS0107025, WP_000918865.1, B388_RS0108940, WP_001281271.1, B388_RS0114735, B388_RS0109930, B388_RS0119045, B388_RS0115670, B388_RS0106845, B388_RS0120810, WP_000059093.1, B388_RS0120795, WP_000072047.1, B388_RS0119650, B388_RS0106880, B388_RS0101910, B388_RS0121165, B388_RS0104235, B388_RS0102320, B388_RS0104570, B388_RS0121225, B388_RS0121255, B388_RS0108185, B388_RS0107020, B388_RS0121250, B388_RS0115665, B388_RS0104230, B388_RS0121200, B388_RS0121240, B388_RS0121205, B388_RS0121230, B388_RS0107380, B388_RS0108180, B388_RS0121140, B388_RS0121215, B388_RS0107485, B388_RS0121245, B388_RS0120815, B388_RS0121275, B388_RS0121540, B388_RS0121155, B388_RS0111620, B388_RS0121235, B388_RS0122200, B388_RS0121150, B388_RS0107705, B388_RS0115470, B388_RS0108200, B388_RS0102325, B388_RS0101055, B388_RS0102335, B388_RS0122195, B388_RS0121210, B388_RS0112700, B388_RS0116365, B388_RS0111430, B388_RS0118940, WP_001285169.1, B388_RS0121105, B388_RS0121310, B388_RS0122205, B388_RS0121180, B388_RS0118015, B388_RS0120485, B388_RS0121305, B388_RS0107700, B388_RS0121195, B388_RS0116360, B388_RS0105125, B388_RS0108990, B388_RS0121160, B388_RS0106075, B388_RS0117775, B388_RS0121265, B388_RS0122370, B388_RS0108190, B388_RS0112740, B388_RS0121270, B388_RS0100030, B388_RS0118925, B388_RS0121260, B388_RS0107490, B388_RS0121185, B388_RS0100130, B388_RS0108175, B388_RS0121535, B388_RS0121175, B388_RS0121220, B388_RS0121190, B388_RS0101755, B388_RS0121470, B388_RS0107030, WP_001120159.1, B388_RS0121840, B388_RS0115285, B388_RS0107400, WP_001031038.1, B388_RS0120820, WP_000239725.1, B388_RS0121145, B388_RS0122210, B388_RS0106995, B388_RS0118935, B388_RS0122215

Subsystem: Exchange/demand reaction